One subsystem of bin15.fa_assembly.RAST.mdl (vicru93/Community-scale-metabolic-modelling-in-AD), a genome-scale metabolic model of an organism or community that the file does not name: 9 reactions and 7 genes.
The model file names no subsystems; reactions are grouped by the subsystem or pathway that their identifiers have in BiGG, VMH, KEGG or MetaCyc, so a group may be only a fragment of its pathway.

1. nitrite transport in via proton symport, reversible
   H+ [extracellular space] + Nitrite [extracellular space] ⇌ H+ [cytosol] + Nitrite [cytosol]
   Genes: bin15.fa_assembly.RAST.CDS.1155_mRNA and bin15.fa_assembly.RAST.CDS.1155

2. Cadmium-translocating P-type ATPase, EC 3.6.3.3, 3.6.3.46
   H2O [cytosol] + ATP [cytosol] + Cd2+ [cytosol] → ADP [cytosol] + Phosphate [cytosol] + H+ [cytosol] + Cd2+ [extracellular space]
   Genes: bin15.fa_assembly.RAST.CDS.1425

3. zinc transport via ABC system, EC 3.A.1.15.-, 7.2.2.s
   H2O [cytosol] + ATP [cytosol] + Zn2+ [extracellular space] → ADP [cytosol] + Phosphate [cytosol] + Zn2+ [cytosol] + H+ [cytosol]
   Genes: bin15.fa_assembly.RAST.CDS.1192 and bin15.fa_assembly.RAST.CDS.323_mRNA and bin15.fa_assembly.RAST.CDS.1192_mRNA and bin15.fa_assembly.RAST.CDS.323

4. Copper-transporting ATPase, EC 3.6.3.4, 3.6.3.-
   H2O [cytosol] + ATP [cytosol] + Cu2+ [cytosol] → ADP [cytosol] + Phosphate [cytosol] + Cu2+ [extracellular space] + H+ [cytosol]
   Genes: bin15.fa_assembly.RAST.CDS.1425

5. Mercury (Hg+2) ABC transporter (periplasm)
   H2O [cytosol] + ATP [cytosol] + Hg2+ [cytosol] → ADP [cytosol] + Phosphate [cytosol] + H+ [cytosol] + Hg2+ [extracellular space]
   Genes: bin15.fa_assembly.RAST.CDS.1425

6. Ammonia transport via diffusion
   NH3 [extracellular space] ⇌ NH3 [cytosol]

7. ATP phosphohydrolase (ferric-ion-transporting), EC 3.6.3.30
   H2O [cytosol] + ATP [cytosol] + fe3 [extracellular space] → ADP [cytosol] + Phosphate [cytosol] + H+ [cytosol] + fe3 [cytosol]

8. enterobactin Fe(III) binding (spontaneous)
   Enterobactin + fe3 ⇌ Fe-enterochlin  (extracellular space)

9. Chloride/proton antiport
   H+ [cytosol] + 2 Cl- [extracellular space] → H+ [extracellular space] + 2 Cl- [cytosol]

Subsystem: Inorganic Ion Transport and Metabolism